Arginine and proline metabolism in Helicobacter pylori 26695
Subsystem of KBase model GCF_000008525.1, a genome-scale metabolic model of Helicobacter pylori 26695. It holds 12 reactions and 7 genes.
The model file names no subsystems; reactions are grouped by the subsystem or pathway that their identifiers have in BiGG, VMH, KEGG or MetaCyc, so a group may be only a fragment of its pathway.

- L-Glutamate5-semialdehyde => H2O + H+ + 1-Pyrroline-5-carboxylate in the cytosol. L-glutamate 5-semialdehyde dehydratase (spontaneous), no gene assigned. KEGG R03314.
- FAD + L-Proline <=> FADH2 + 1-Pyrroline-5-carboxylate in the cytosol. Proline dehydrogenase (EC 1.5.99.8), encoded by HP0056.
- NADP + L-Proline <=> NADPH + 2 H+ + 1-Pyrroline-5-carboxylate in the cytosol. L-Proline:NADP+ 5-oxidoreductase (EC 1.5.1.2), encoded by HP1158. KEGG R01251.
- NAD + L-Proline <=> NADH + 2 H+ + 1-Pyrroline-5-carboxylate in the cytosol. L-Proline:NAD+ 5-oxidoreductase (EC 1.5.1.2), encoded by HP1158. KEGG R01248.
- H2O + 4-Guanidinobutanamide => NH3 + 4-Guanidinobutanoate in the cytosol. 4-Guanidinobutanamide amidohydrolase (EC 3.5.1.4), encoded by HP0309 and HP0294. KEGG R03180.
- L-Arginine + H+ => CO2 + Agmatine in the cytosol. L-arginine carboxy-lyase (agmatine-forming) (EC 4.1.1.19), encoded by HP0422. KEGG R00566.
- H2O + Agmatine => NH3 + N-Carbamoylputrescine in the cytosol. Agmatine iminohydrolase (EC 3.5.3.12), encoded by HP0049. KEGG R01416.
- H2O + L-Arginine <=> Ornithine + Urea in the cytosol. L-Arginine amidinohydrolase (EC 3.5.3.1), encoded by HP1399. KEGG R00551.
- Ornithine + H+ => CO2 + Putrescine in the cytosol. L-ornithine carboxy-lyase (putrescine-forming) (EC 4.1.1.17), no gene assigned. KEGG R00670.
- FAD + trans-4-Hydroxy-L-proline <=> FADH2 + 3-Hydroxy-L-1-pyrroline-5-carboxylate in the cytosol. trans-4-Hydroxy-L-proline:(acceptor) oxidoreductase (EC 1.5.-.-), encoded by HP0056. KEGG R03295.
- H2O + NAD + L-Glutamate5-semialdehyde => NADH + L-Glutamate + 2 H+ in the cytosol. L-Glutamate 5-semialdehyde:NAD+ oxidoreductase (EC 1.2.1.88, 1.5.1.12), encoded by HP0056. KEGG R00245.
- NH3 + L-Proline => Ornithine in the cytosol. L-ornithine ammonia-lyase (cyclizing; L-proline-forming) (EC 4.3.1.12), no gene assigned. KEGG R00671.

Genes: HP0056, HP0309, HP0294, HP0422, HP1399, HP1158, HP0049